pyruvate fermentation to acetate IV in an organism or community that the file does not name
Subsystem of bin_026 (David-Lee86/min-com-choc), a genome-scale metabolic model of an organism or community that the file does not name. It holds 3 reactions and 26 genes.

1. ATP:acetate phosphotransferase (ACETATEKIN-RXN)
   ATP + acetate <=> ADP + acetyl phosphate  (cytosol)
   Genes: (bin_026_contig378_3260_3580_-) or (bin_026_contig378_2337_2627_-) or (bin_026_contig378_2642_2797_-) or (bin_026_contig380_7843_9054_-) or (bin_026_contig120_1579_2919_-) or (bin_026_contig381_6800_7582_-) or (bin_026_contig381_7585_7914_-) or (bin_026_contig378_2914_3255_-)

2. Acetyl-CoA:formate C-acetyltransferase (PYRUVFORMLY-RXN)
   pyruvate + coenzyme A => formate + acetyl-CoA  (cytosol)
   Genes: (bin_026_contig301_848_3130_-) or (bin_026_contig240_25114_25359_+) or (bin_026_contig216_4508_4693_+) or (bin_026_contig216_4307_4486_+) or (bin_026_contig39_8074_9777_+) or (bin_026_contig39_7709_7993_+) or (bin_026_contig240_24813_24989_+) or (bin_026_contig205_2503_4080_+) or (bin_026_contig184_3409_4305_-) or (bin_026_contig240_25419_25766_+) or (bin_026_contig205_1880_2506_+)

3. Acetyl-CoA:orthophosphate acetyltransferase (PHOSACETYLTRANS-RXN)
   phosphate + acetyl-CoA => acetyl phosphate + coenzyme A  (cytosol)
   Genes: (bin_026_contig380_6036_6320_-) or (bin_026_contig380_6686_7624_-) or (bin_026_contig378_1248_1787_-) or (bin_026_contig378_1869_2291_-) or (bin_026_contig380_5618_5998_-) or (bin_026_contig380_6340_6681_-) or (bin_026_contig378_150_1055_-)

Genes: bin_026_contig378_3260_3580_-, bin_026_contig378_2337_2627_-, bin_026_contig378_2642_2797_-, bin_026_contig380_7843_9054_-, bin_026_contig120_1579_2919_-, bin_026_contig381_6800_7582_-, bin_026_contig381_7585_7914_-, bin_026_contig378_2914_3255_-, bin_026_contig380_6036_6320_-, bin_026_contig380_6686_7624_-, bin_026_contig378_1248_1787_-, bin_026_contig378_1869_2291_-, bin_026_contig380_5618_5998_-, bin_026_contig380_6340_6681_-, bin_026_contig378_150_1055_-, bin_026_contig301_848_3130_-, bin_026_contig240_25114_25359_+, bin_026_contig216_4508_4693_+, bin_026_contig216_4307_4486_+, bin_026_contig39_8074_9777_+, bin_026_contig39_7709_7993_+, bin_026_contig240_24813_24989_+, bin_026_contig205_2503_4080_+, bin_026_contig184_3409_4305_-, bin_026_contig240_25419_25766_+, bin_026_contig205_1880_2506_+